# Carbon metabolism - Acholeplasma laidlawii
KEGG pathway acl01200
Organism: Acholeplasma laidlawii (Prokaryotes > Bacteria > Mycoplasmatota > Acholeplasma)
Genes are placed on KEGG's reference pathway by orthology. The organism may not use every step.
Class: Pathway map

[Glycolysis, core module involving three-carbon compounds (module M00002, complete in this genome)]
1. Glycerone phosphate <=> D-Glyceraldehyde 3-phosphate. D-Glyceraldehyde 3-phosphate <=> Glycerone phosphate (R01015, EC 5.3.1.1). Catalysed by triosephosphate isomerase (TIM): tpiA (ACL_1206).
2. D-Glyceraldehyde 3-phosphate <=> 3-Phospho-D-glyceroyl phosphate. D-Glyceraldehyde 3-phosphate + Orthophosphate + NAD+ <=> 3-Phospho-D-glyceroyl phosphate + NADH + H+ (R01061, EC 1.2.1.12). Catalysed by glyceraldehyde 3-phosphate dehydrogenase (phosphorylating): gap (ACL_1176).
3. 3-Phospho-D-glyceroyl phosphate <=> 3-Phospho-D-glycerate. ATP + 3-Phospho-D-glycerate <=> ADP + 3-Phospho-D-glyceroyl phosphate (R01512, EC 2.7.2.3). Catalysed by phosphoglycerate kinase: pgk (ACL_1209).
4. 3-Phospho-D-glycerate <=> 2-Phospho-D-glycerate. 2-Phospho-D-glycerate <=> 3-Phospho-D-glycerate (R01518, EC 5.4.2.12). Catalysed by 2,3-bisphosphoglycerate-independent phosphoglycerate mutase: pgmI (ACL_0400).
5. 2-Phospho-D-glycerate <=> Phosphoenolpyruvate. 2-Phospho-D-glycerate <=> Phosphoenolpyruvate + H2O (R00658, EC 4.2.1.11). Catalysed by enolase 1/2/3: eno (ACL_0402).
6. Phosphoenolpyruvate => Pyruvate. ATP + Pyruvate <=> ADP + Phosphoenolpyruvate (R00200, EC 2.7.1.40). Catalysed by pyruvate kinase: pyk (ACL_1090).

[Pentose phosphate pathway, oxidative phase, glucose-6P => ribulose-5P (module M00006, complete in this genome)]
1. beta-D-Glucose 6-phosphate => D-Glucono-1,5-lactone 6-phosphate. beta-D-Glucose 6-phosphate + NADP+ <=> D-Glucono-1,5-lactone 6-phosphate + NADPH + H+ (R02736, EC 1.1.1.363, 1.1.1.49). Catalysed by glucose-6-phosphate 1-dehydrogenase: zwf (ACL_0962). Alternatively: beta-D-Glucose 6-phosphate + NAD+ <=> D-Glucono-1,5-lactone 6-phosphate + NADH + H+ (R10907, EC 1.1.1.363). Catalysed by glucose-6-phosphate 1-dehydrogenase: zwf.
2. D-Glucono-1,5-lactone 6-phosphate => 6-Phospho-D-gluconate. D-Glucono-1,5-lactone 6-phosphate + H2O <=> 6-Phospho-D-gluconate (R02035, EC 3.1.1.31). Catalysed by 6-phosphogluconolactonase: ACL_0240.
3. 6-Phospho-D-gluconate => D-Ribulose 5-phosphate. 6-Phospho-D-gluconate + NADP+ <=> D-Ribulose 5-phosphate + CO2 + NADPH + H+ (R01528, EC 1.1.1.44). Catalysed by 6-phosphogluconate dehydrogenase: gnd (ACL_0963). Alternatively: 6-Phospho-D-gluconate + NAD+ <=> D-Ribulose 5-phosphate + CO2 + NADH + H+ (R10221, EC 1.1.1.343). Catalysed by 6-phosphogluconate dehydrogenase: gnd.

[Glycine cleavage system (module M00621, complete in this genome)]
1. Glycine + Lipoylprotein <=> [Protein]-S8-aminomethyldihydrolipoyllysine + CO2 (R03425, EC 1.4.4.2). Catalysed by glycine cleavage system P protein (glycine dehydrogenase) subunit 1: gcvPA (ACL_0396); glycine cleavage system P protein (glycine dehydrogenase) subunit 2: gcvPB (ACL_0395).
2. [Protein]-S8-aminomethyldihydrolipoyllysine + Tetrahydrofolate <=> Dihydrolipoylprotein + 5,10-Methylenetetrahydrofolate + Ammonia (R04125, EC 2.1.2.10). Catalysed by glycine cleavage system T protein (aminomethyltransferase): gcvT (ACL_0398).
3. Dihydrolipoylprotein => Lipoylprotein. Dihydrolipoylprotein + NAD+ <=> Lipoylprotein + NADH + H+ (R03815, EC 1.8.1.4). Catalysed by dihydrolipoyl dehydrogenase: pdhD (ACL_1309).
4. From the substrate of step 2: Glycine + Tetrahydrofolate => Ammonia + 5,10-Methylenetetrahydrofolate. Glycine + Tetrahydrofolate + NAD+ <=> 5,10-Methylenetetrahydrofolate + Ammonia + CO2 + NADH + H+ (R01221, EC 1.4.1.27). Catalysed by glycine cleavage system P protein (glycine dehydrogenase) subunit 1: gcvPA; glycine cleavage system P protein (glycine dehydrogenase) subunit 2: gcvPB; dihydrolipoyl dehydrogenase: pdhD; glycine cleavage system T protein (aminomethyltransferase): gcvT; glycine cleavage system H protein: gcvH (ACL_0397).

[Phosphate acetyltransferase-acetate kinase pathway, acetyl-CoA => acetate (module M00579, complete in this genome)]
1. Acetyl-CoA <=> Acetyl phosphate. Acetyl-CoA + Orthophosphate <=> CoA + Acetyl phosphate (R00230, EC 2.3.1.8). Catalysed by putative phosphotransacetylase: pduL (ACL_0013).
2. Acetyl phosphate <=> Acetate. ATP + Acetate <=> ADP + Acetyl phosphate (R00315, EC 2.7.2.1). Catalysed by acetate kinase: ackA (ACL_0496).

[Pentose phosphate pathway (Pentose phosphate cycle) (module M00004, partly present)]
1. beta-D-Glucose 6-phosphate => D-Glucono-1,5-lactone 6-phosphate. Reaction R02736 (zwf), as in step 1 of module M00006. Alternatively: Reaction R10907 (zwf), as in step 1 of module M00006.
2. D-Glucono-1,5-lactone 6-phosphate => 6-Phospho-D-gluconate. Reaction R02035 (ACL_0240), as in step 2 of module M00006.
3. 6-Phospho-D-gluconate => D-Ribulose 5-phosphate. Reaction R01528 (gnd), as in step 3 of module M00006. Alternatively: Reaction R10221 (gnd), as in step 3 of module M00006.
4. D-Ribulose 5-phosphate <=> D-Xylulose 5-phosphate (R01529, EC 5.1.3.1). Catalysed by ribulose-phosphate 3-epimerase: rpe (ACL_0253).
5. From the product of step 3: D-Ribulose 5-phosphate <=> D-Ribose 5-phosphate. D-Ribose 5-phosphate <=> D-Ribulose 5-phosphate (R01056, EC 5.3.1.6). Catalysed by ribose 5-phosphate isomerase B: ACL_0205.
6. D-Ribose 5-phosphate + D-Xylulose 5-phosphate <=> Sedoheptulose 7-phosphate + D-Glyceraldehyde 3-phosphate. Sedoheptulose 7-phosphate + D-Glyceraldehyde 3-phosphate <=> D-Ribose 5-phosphate + D-Xylulose 5-phosphate (R01641, EC 2.2.1.1). Catalysed by transketolase: tktA (ACL_0062).
7. Sedoheptulose 7-phosphate + D-Glyceraldehyde 3-phosphate <=> D-Erythrose 4-phosphate + D-Fructose 6-phosphate. Reaction R08575. No gene is listed for this step.
8. D-Erythrose 4-phosphate + D-Xylulose 5-phosphate <=> D-Fructose 6-phosphate + D-Glyceraldehyde 3-phosphate. D-Fructose 6-phosphate + D-Glyceraldehyde 3-phosphate <=> D-Erythrose 4-phosphate + D-Xylulose 5-phosphate (R01067, EC 2.2.1.1). Catalysed by transketolase: tktA.
9. D-Fructose 6-phosphate <=> alpha-D-Glucose 6-phosphate. alpha-D-Glucose 6-phosphate <=> D-Fructose 6-phosphate (R13199, EC 5.3.1.9). Catalysed by glucose-6-phosphate isomerase: pgi (ACL_1358).
10. alpha-D-Glucose 6-phosphate <=> beta-D-Glucose 6-phosphate (R02739, EC 5.3.1.9). Catalysed by glucose-6-phosphate isomerase: pgi.

[Glycolysis (Embden-Meyerhof pathway), glucose => pyruvate (module M00001, partly present)]
1. alpha-D-Glucose => alpha-D-Glucose 6-phosphate. Reaction R01786 or R02189 or R09085. No gene is listed for this step.
2. alpha-D-Glucose 6-phosphate <=> D-Fructose 6-phosphate. Reaction R13199 (pgi), as in step 9 of module M00004.
3. D-Fructose 6-phosphate => D-Fructose 1,6-bisphosphate. ATP + D-Fructose 6-phosphate <=> ADP + D-Fructose 1,6-bisphosphate (R00756, EC 2.7.1.11). Catalysed by 6-phosphofructokinase 1: pfk1 (ACL_1091); ATP-dependent phosphofructokinase / diphosphate-dependent phosphofructokinase: pfk2 (ACL_1092).
4. D-Fructose 1,6-bisphosphate <=> Glycerone phosphate + D-Glyceraldehyde 3-phosphate (R01068, EC 4.1.2.13). Catalysed by fructose-bisphosphate aldolase, class II: ACL_1395.
5. Glycerone phosphate <=> D-Glyceraldehyde 3-phosphate. Reaction R01015 (tpiA), as in step 1 of module M00002.
6. D-Glyceraldehyde 3-phosphate <=> 3-Phospho-D-glyceroyl phosphate. Reaction R01061 (gap), as in step 2 of module M00002.
7. 3-Phospho-D-glyceroyl phosphate <=> 3-Phospho-D-glycerate. Reaction R01512 (pgk), as in step 3 of module M00002.
8. 3-Phospho-D-glycerate <=> 2-Phospho-D-glycerate. Reaction R01518 (pgmI), as in step 4 of module M00002.
9. 2-Phospho-D-glycerate <=> Phosphoenolpyruvate. Reaction R00658 (eno), as in step 5 of module M00002.
10. Phosphoenolpyruvate => Pyruvate. Reaction R00200 (pyk), as in step 6 of module M00002.

[Further reactions]
Acetyl-CoA => Malonyl-CoA. ATP + Acetyl-CoA + HCO3- <=> ADP + Orthophosphate + Malonyl-CoA (R00742, EC 6.4.1.2). Catalysed by acetyl-CoA carboxylase, biotin carboxylase subunit: accC (ACL_0458); acetyl-CoA carboxylase carboxyl transferase subunit alpha: accA (ACL_0460); acetyl-CoA carboxylase carboxyl transferase subunit beta: accD (ACL_0459); acetyl-CoA carboxylase biotin carboxyl carrier protein: accB (ACL_0457).
Acetoacetyl-CoA <=> Acetyl-CoA. 2 Acetyl-CoA <=> CoA + Acetoacetyl-CoA (R00238, EC 2.3.1.9). Catalysed by acetyl-CoA C-acetyltransferase: atoB (ACL_0503).
(R)-3-Hydroxybutanoyl-CoA <=> Crotonoyl-CoA. (R)-3-Hydroxybutanoyl-CoA <=> Crotonoyl-CoA + H2O (R03027, EC 4.2.1.55). Catalysed by 3-hydroxybutyryl-CoA dehydratase: ACL_0741.
D-Erythrose 4-phosphate + Glycerone phosphate => Sedoheptulose 1,7-bisphosphate. Sedoheptulose 1,7-bisphosphate <=> Glycerone phosphate + D-Erythrose 4-phosphate (R01829, EC 4.1.2.13). Catalysed by fructose-bisphosphate aldolase, class II: ACL_1395.
Glycine => L-Serine. 5,10-Methylenetetrahydrofolate + Glycine + H2O <=> Tetrahydrofolate + L-Serine (R00945, EC 2.1.2.1). Catalysed by glycine hydroxymethyltransferase: glyA (ACL_0047).
Formate + Tetrahydrofolate => 10-Formyltetrahydrofolate. Tetrahydrofolate + Formate + ATP <=> ADP + Orthophosphate + 10-Formyltetrahydrofolate (R00943, EC 6.3.4.3). Catalysed by formate--tetrahydrofolate ligase: fhs (ACL_0032).
10-Formyltetrahydrofolate => 5,10-Methenyltetrahydrofolate. 5,10-Methenyltetrahydrofolate + H2O <=> 10-Formyltetrahydrofolate + H+ (R01655, EC 3.5.4.9). Catalysed by methylenetetrahydrofolate dehydrogenase (NADP+) / methenyltetrahydrofolate cyclohydrolase: folD (ACL_0033).
5,10-Methenyltetrahydrofolate => 5,10-Methylenetetrahydrofolate. 5,10-Methylenetetrahydrofolate + NADP+ <=> 5,10-Methenyltetrahydrofolate + NADPH (R01220, EC 1.5.1.5). Catalysed by methylenetetrahydrofolate dehydrogenase (NADP+) / methenyltetrahydrofolate cyclohydrolase: folD.
D-Ribose 5-phosphate <=> 5-Phospho-alpha-D-ribose 1-diphosphate. ATP + D-Ribose 5-phosphate <=> AMP + 5-Phospho-alpha-D-ribose 1-diphosphate (R01049, EC 2.7.6.1). Catalysed by ribose-phosphate pyrophosphokinase: prsA (ACL_0018).
Pyruvate => Acetyl-CoA. Pyruvate + CoA + NAD+ <=> Acetyl-CoA + CO2 + NADH + H+ (R00209, EC 1.2.1.104). Catalysed by pyruvate dehydrogenase E1 component subunit alpha: pdhA (ACL_1312); pyruvate dehydrogenase E1 component subunit beta: pdhB (ACL_1311); dihydrolipoyl dehydrogenase: pdhD; pyruvate dehydrogenase E2 component (dihydrolipoyllysine-residue acetyltransferase): pdhC (ACL_1310).
Crotonoyl-CoA => Butanoyl-CoA. Butanoyl-CoA + NAD+ <=> Crotonoyl-CoA + NADH + H+ (R01171, EC 1.3.1.44). Catalysed by enoyl-[acyl-carrier protein] reductase / trans-2-enoyl-CoA reductase (NAD+): ACL_0420.
2-Oxoglutarate => Succinyl-CoA. 2-Oxoglutarate + CoA + NAD+ <=> Succinyl-CoA + CO2 + NADH + H+ (R08549, EC 1.2.1.105). Catalysed by dihydrolipoyl dehydrogenase: pdhD.
alpha-D-Glucose 6-phosphate <=> beta-D-Fructose 6-phosphate (R02740, EC 5.3.1.9). Catalysed by glucose-6-phosphate isomerase: pgi.

[Modules complete in this genome]
Glycolysis, core module involving three-carbon compounds (M00002)
PRPP biosynthesis, ribose-5P => PRPP (M00005)
Pentose phosphate pathway, oxidative phase, glucose-6P => ribulose-5P (M00006)
Glycine cleavage system (M00621)
Phosphate acetyltransferase-acetate kinase pathway, acetyl-CoA => acetate (M00579)
Pyruvate oxidation, pyruvate => acetyl-CoA (M00307)
